Path2Models BMID000000141966: D-Glutamine and D-glutamate metabolism
Organism: Methanotorris igneus (strain DSM 5666 / JCM 11834 / Kol 5)
3 reactions and 10 genes.
The model assigns no subsystems; reactions are grouped by the KEGG pathway of their KEGG reaction, so a group may be only a fragment of its pathway. Arrows are two-way because the pipeline did not curate directions.

1. L-Glutamine amidohydrolase (MNXR32746_i), EC 1.4.1.13, 1.4.7.1, 3.5.1.2, 3.5.1.38, 4.3.3.6, 6.3.5.4, 6.3.5.5
   H2O + L-glutamine zwitterion <=> NH4(+) + L-glutamate  (intracellular)
   Genes: glnA [Metig_1372] or MetaCyc_GIW6_1067_MONOMER or MetaCyc_GIW6_63_MONOMER or MetaCyc_GIW6_65_MONOMER or MetaCyc_GIW6_235_MONOMER or MetaCyc_GIW6_639_MONOMER or MetaCyc_GIW6_1056_MONOMER or MetaCyc_GIW6_1624_MONOMER

2. L-glutamate:NAD+ oxidoreductase (deaminating) (MNXR32818_i), EC 1.4.1.2, 1.4.1.3, 1.4.1.4
   H2O + NAD(+) + L-glutamate <=> H(+) + NADH(2-) + NH4(+) + 2-oxoglutarate  (intracellular)
   Genes: METIG_RS00220 [Metig_0044] or METIG_RS00675 [Metig_0137]

3. L-Glutamate:NADP+ oxidoreductase (deaminating) (MNXR33333_i), EC 1.4.1.13, 1.4.1.2, 1.4.1.3, 1.4.1.4
   H2O + NADP(+) + L-glutamate <=> H(+) + NH4(+) + 2-oxoglutarate + NADPH  (intracellular)
   Genes: METIG_RS00220 [Metig_0044] or METIG_RS00675 [Metig_0137] or MetaCyc_GIW6_1056_MONOMER

Genes: glnA, MetaCyc_GIW6_1067_MONOMER, MetaCyc_GIW6_63_MONOMER, MetaCyc_GIW6_65_MONOMER, MetaCyc_GIW6_235_MONOMER, MetaCyc_GIW6_639_MONOMER, MetaCyc_GIW6_1056_MONOMER, MetaCyc_GIW6_1624_MONOMER, METIG_RS00220, METIG_RS00675